Alanine, aspartate and glutamate metabolism - Alteromonas mediterranea U4
KEGG pathway amal00250
Organism: Alteromonas mediterranea U4 (Prokaryotes > Bacteria > other Gammaproteobacteria > Alteromonas)
Projected from a reference pathway through KEGG orthologs, so not all of it need apply to this organism.
Class: Metabolism > Amino acid metabolism

[GABA (gamma-Aminobutyrate) shunt (module M00027, partly present)]
1. L-Glutamate => 4-Aminobutanoate. L-Glutamate <=> 4-Aminobutanoate + CO2 (R00261, EC 4.1.1.15). Catalysed by glutamate decarboxylase: I607_17360.
2. 4-Aminobutanoate <=> Succinate semialdehyde. Reaction R01648 or R10178. No gene is listed for this step.
3. Succinate semialdehyde => Succinate. Succinate semialdehyde + NAD+ + H2O <=> Succinate + NADH + H+ (R00713, EC 1.2.1.16). Catalysed by succinate-semialdehyde dehydrogenase / glutarate-semialdehyde dehydrogenase: I607_18555. Alternatively: Succinate semialdehyde + NADP+ + H2O <=> Succinate + NADPH + H+ (R00714, EC 1.2.1.16, 1.2.1.79). Catalysed by succinate-semialdehyde dehydrogenase / glutarate-semialdehyde dehydrogenase: I607_18555.

[Further reactions]
- L-Glutamate <=> Ammonia + 2-Oxoglutarate. L-Glutamate + NAD+ + H2O <=> 2-Oxoglutarate + Ammonia + NADH + H+ (R00243, EC 1.4.1.2). Catalysed by glutamate dehydrogenase: I607_09735.
- L-Glutamate <=> Ammonia + 2-Oxoglutarate. L-Glutamate + NADP+ + H2O <=> 2-Oxoglutarate + Ammonia + NADPH + H+ (R00248, EC 1.4.1.13, 1.4.1.4). Catalysed by glutamate dehydrogenase (NADP+): I607_08745; glutamate synthase (NADPH) large chain: gltB (I607_14995); glutamate synthase (NADPH) small chain: gltD (I607_15000).
- L-Glutamine + 2-Oxoglutarate => L-Glutamate. 2 L-Glutamate + NADP+ <=> L-Glutamine + 2-Oxoglutarate + NADPH + H+ (R00114, EC 1.4.1.13). Catalysed by glutamate synthase (NADPH) large chain: gltB; glutamate synthase (NADPH) small chain: gltD.
- L-Glutamate => L-Glutamine. ATP + L-Glutamate + Ammonia <=> ADP + Orthophosphate + L-Glutamine (R00253, EC 6.3.1.2). Catalysed by glutamine synthetase: I607_15195.
- L-Glutamine => Ammonia + L-Glutamate. L-Glutamine + H2O <=> L-Glutamate + Ammonia (R00256, EC 3.5.1.2, 6.3.5.5). Catalysed by glutaminase: I607_13170; carbamoyl-phosphate synthase large subunit: carB (I607_06765); carbamoyl-phosphate synthase small subunit: I607_06760.
- L-Glutamine => Carbamoyl phosphate. 2 ATP + L-Glutamine + HCO3- + H2O <=> 2 ADP + Orthophosphate + L-Glutamate + Carbamoyl phosphate (R00575, EC 6.3.5.5). Catalysed by carbamoyl-phosphate synthase large subunit: carB; carbamoyl-phosphate synthase small subunit: I607_06760.
- L-Glutamine => D-Glucosamine 6-phosphate. L-Glutamine + D-Fructose 6-phosphate <=> L-Glutamate + D-Glucosamine 6-phosphate (R00768, EC 2.6.1.16). Catalysed by glutamine---fructose-6-phosphate transaminase (isomerizing): I607_18130.
- L-Glutamine => 5-Phosphoribosylamine. 5-Phosphoribosylamine + Diphosphate + L-Glutamate <=> L-Glutamine + 5-Phospho-alpha-D-ribose 1-diphosphate + H2O (R01072, EC 2.4.2.14). Catalysed by amidophosphoribosyltransferase: I607_11900.
- L-Alanine <=> Pyruvate. L-Alanine + 2-Oxoglutarate <=> Pyruvate + L-Glutamate (R00258, EC 2.6.1.2). Catalysed by alanine-synthesizing transaminase: I607_10970.
- Pyruvate => L-Alanine. L-Alanine + NAD+ + H2O <=> Pyruvate + Ammonia + NADH + H+ (R00396, EC 1.4.1.1). Catalysed by alanine dehydrogenase: I607_10435.
- L-Alanine => Pyruvate. L-Alanine + Glyoxylate <=> Pyruvate + Glycine (R00369, EC 2.6.1.44). Catalysed by alanine-glyoxylate transaminase / serine-glyoxylate transaminase / serine-pyruvate transaminase: I607_09665.
- L-Aspartate <=> Oxaloacetate. L-Aspartate + 2-Oxoglutarate <=> Oxaloacetate + L-Glutamate (R00355, EC 2.6.1.1). Catalysed by aspartate aminotransferase: I607_10795.
- L-Aspartate => Oxaloacetate. L-Aspartate + H2O + Oxygen <=> Oxaloacetate + Ammonia + Hydrogen peroxide (R00357, EC 1.4.3.16). Catalysed by L-aspartate oxidase: I607_12680.
- L-Asparagine => L-Aspartate. L-Asparagine + H2O <=> L-Aspartate + Ammonia (R00485, EC 3.5.1.1). Catalysed by L-asparaginase: ansA (I607_08595); L-asparaginase / beta-aspartyl-peptidase: I607_07795.
- N-Acetyl-L-aspartate => L-Aspartate. N-Acetyl-L-aspartate + H2O <=> Acetate + L-Aspartate (R00488, EC 3.5.1.15). Catalysed by aspartoacylase: I607_14350.
- L-Aspartate <=> L-Asparagine. ATP + L-Aspartate + L-Glutamine + H2O <=> AMP + Diphosphate + L-Asparagine + L-Glutamate (R00578, EC 6.3.5.4). Catalysed by asparagine synthase (glutamine-hydrolysing): asnB (I607_05840), I607_13300.
- L-Aspartate => N6-(1,2-Dicarboxyethyl)-AMP. GTP + IMP + L-Aspartate <=> GDP + Orthophosphate + N6-(1,2-Dicarboxyethyl)-AMP (R01135, EC 6.3.4.4). Catalysed by adenylosuccinate synthase: I607_02630.
- N6-(1,2-Dicarboxyethyl)-AMP => Fumarate. N6-(1,2-Dicarboxyethyl)-AMP <=> Fumarate + AMP (R01083, EC 4.3.2.2). Catalysed by adenylosuccinate lyase: I607_08500.
- L-Aspartate => N-Carbamoyl-L-aspartate. Carbamoyl phosphate + L-Aspartate <=> Orthophosphate + N-Carbamoyl-L-aspartate (R01397, EC 2.1.3.2). Catalysed by aspartate carbamoyltransferase catalytic subunit: I607_02155.
- L-Aspartate => N-(L-Arginino)succinate. ATP + L-Citrulline + L-Aspartate <=> AMP + Diphosphate + N-(L-Arginino)succinate (R01954, EC 6.3.4.5). Catalysed by argininosuccinate synthase: I607_02360.
- N-(L-Arginino)succinate => Fumarate. N-(L-Arginino)succinate <=> Fumarate + L-Arginine (R01086, EC 4.3.2.1). Catalysed by argininosuccinate lyase: I607_02355.
